1871015.0 (lanl/friendlyNets): Lysine biosynthesis
Organism: Pseudoflavonifractor sp. Marseille-P3106
13 reactions and 14 genes.
The model file names no subsystems; reactions are grouped by the subsystem or pathway that their identifiers have in BiGG, VMH, KEGG or MetaCyc, so a group may be only a fragment of its pathway.

1. N-Succinyl-LL-2,6-diaminoheptanedioate amidohydrolase, EC 3.5.1.18
   N-Succinyl-L-2,6-diaminopimelate + H2O <=> Succinate + LL-2,6-Diaminopimelate  (cytosol)
   Genes: MBU5435818.1

2. LL-2,6-Diaminoheptanedioate 2-epimerase, EC 5.1.1.7
   LL-2,6-Diaminopimelate <=> meso-2,6-Diaminopimelate  (cytosol)
   Genes: MBU5434514.1

3. UDP-N-acetylmuramoyl-L-alanyl-D-glutamate:(L)-meso-2,6-diaminoheptanedioate gamma-ligase (ADP-forming), EC 6.3.2.13
   UDP-N-acetylmuramoyl-L-alanyl-D-glutamate + ATP + meso-2,6-Diaminopimelate => UDP-N-acetylmuramoyl-L-alanyl-D-gamma-glutamyl-meso-2-6-diaminopimelate + ADP + Phosphate + H+  (cytosol)
   Genes: MBU5434307.1 or MBU5436288.1

4. UDP-N-acetylmuramoyl-L-alanyl-D-glutamyl-meso-2,6-diaminoheptanedioate:D-alanyl-D-alanine ligase(ADP-forming), EC 6.3.2.10, 6.3.2.15
   ATP + Ala-Ala + UDP-N-acetylmuramoyl-L-alanyl-D-gamma-glutamyl-meso-2-6-diaminopimelate => ADP + Phosphate + H+ + UDP-N-acetylmuramoyl-L-alanyl-D-glutamyl-6-carboxy-L-lysyl-D-alanyl- D-alanine  (cytosol)
   Genes: MBU5434559.1

5. meso-2,6-diaminoheptanedioate carboxy-lyase (L-lysine-forming), EC 4.1.1.20
   H+ + meso-2,6-Diaminopimelate => L-Lysine + CO2  (cytosol)
   Genes: MBU5434120.1

6. N6-Acetyl-LL-2,6-diaminoheptanedioate amidohydrolase, EC 3.5.1.47
   N-acetyl-LL-2,6-diaminopimelate + H2O <=> Acetate + LL-2,6-Diaminopimelate  (cytosol)
   Genes: MBU5434927.1 or MBU5435247.1 or MBU5434223.1

7. L-aspartate-4-semialdehyde hydro-lyase [adding pyruvate and cyclizing; (2S,4S)-4-hydroxy-2,3,4,5-tetrahydrodipicolinate-forming], EC 4.3.3.7
   Pyruvate + L-Aspartate4-semialdehyde <=> (2S,4S)-4-Hydroxy-2,3,4,5-tetrahydrodipicolinate + H2O + H+  (cytosol)
   Genes: MBU5435298.1 or MBU5434850.1 or MBU5436301.1

8. 2,3,4,5-tetrahydrodipicolinate:NADP+ 4-oxidoreductase
   H2O + NADP + tetrahydrodipicolinate <=> NADPH + H+ + (2S,4S)-4-Hydroxy-2,3,4,5-tetrahydrodipicolinate  (cytosol)
   Genes: MBU5435297.1

9. 2,3,4,5-tetrahydrodipicolinate:NAD+ 4-oxidoreductase, EC 1.17.1.8
   H2O + NAD + tetrahydrodipicolinate <=> NADH + H+ + (2S,4S)-4-Hydroxy-2,3,4,5-tetrahydrodipicolinate  (cytosol)
   Genes: MBU5435297.1

10. rxn03012, EC 3.5.99.-
   L-2-Amino-6-oxopimelate => H2O + H+ + tetrahydrodipicolinate  (cytosol)

11. Acetyl-CoA:L-2,3,4,5-tetrahydrodipicolinate N2-acetyltransferase, EC 2.3.1.89
   tetrahydrodipicolinate + H2O + Acetyl-CoA => L-2-Acetamido-6-oxopimelate + CoA  (cytosol)
   Genes: MBU5435296.1

12. Acetyl-L,L-diaminopimelate aminotransferase, EC 2.6.1.-
   L-Glutamate + L-2-Acetamido-6-oxopimelate => 2-Oxoglutarate + N-acetyl-LL-2,6-diaminopimelate  (cytosol)

13. 2,3,4,5-Tetrahydrodipicolinate:NADP+ oxidoreductase, EC 1.3.1.26
   NADP + tetrahydrodipicolinate <=> NADPH + H+ + Dihydrodipicolinate  (cytosol)
   Genes: MBU5435297.1